iCW773_Jens_psilocybin (27410/group-assignment-2021-Group-13-Psilocybin-production-in-Corynebacterium-glutamicum): Tyrosine, Tryptophan, and Phenylalanine Metabolism
Organism: Corynebacterium glutamicum ATCC 13032
19 reactions and 21 genes.
The model file names no subsystems; reactions are grouped by the subsystem or pathway that their identifiers have in BiGG, VMH, KEGG or MetaCyc, so a group may be only a fragment of its pathway.

1. 3_Deoxy_D_arabino-heptulosonate 7-phosphate synthetase, EC 2.5.1.54
   D_Erythrose 4-phosphate + H2O + Phosphoenolpyruvate => 2_Dehydro-3_Deoxy_D_arabino-heptonate 7-phosphate + Phosphate  (cytosol)
   Genes: cg1129 and cg2391

2. 3_Dehydroquinate synthase, EC 4.2.3.4
   2_Dehydro-3_Deoxy_D_arabino-heptonate 7-phosphate => 3_Dehydroquinate + Phosphate  (cytosol)
   Genes: cg1827

3. 3_Dehydroquinate dehydratase, irreversible, EC 4.2.1.10
   3_Dehydroquinate => 3_Dehydroshikimate + H2O  (cytosol)
   Genes: cg0503

4. shikimate dehydrogenase, EC 1.1.1.25, 1.1.1.282
   3_Dehydroshikimate + H+ + NADPH => NADP+ + Shikimate  (cytosol)
   Genes: cg0504 and cg1283 and cg1835

5. shikimate kinase, EC 2.7.1.71
   ATP + Shikimate => ADP + H+ + Shikimate 5-phosphate  (cytosol)
   Genes: cg1828

6. 3-phosphoshikimate 1-carboxyvinyltransferase, EC 2.5.1.19
   Phosphoenolpyruvate + Shikimate 5-phosphate => 5-O-(1-Carboxyvinyl)-3-phosphoshikimate + Phosphate  (cytosol)
   Genes: cg0873

7. chorismate synthase, EC 4.2.3.5
   5-O-(1-Carboxyvinyl)-3-phosphoshikimate => chorismate + Phosphate  (cytosol)
   Genes: cg1829

8. anthranilate synthase, EC 4.1.3.27
   chorismate + L_Glutamine => Anthranilate + L_Glutamate + H+ + Pyruvate  (cytosol)
   Genes: cg3359 and cg3360

9. anthranilate phosphoribosyltransferase, EC 2.4.2.18
   Anthranilate + 5-Phospho-alpha_D_ribose 1_Diphosphate => Diphosphate + N-(5-Phospho D ribosyl)anthranilate  (cytosol)
   Genes: cg3361

10. phosphoribosylanthranilate isomerase (irreversible), EC 5.3.1.24
   N-(5-Phospho D ribosyl)anthranilate => 1-(2-Carboxyphenylamino)-1_Deoxy_D_ribulose 5-phosphate  (cytosol)
   Genes: cg3362

11. indole-3-glyceroL_phosphate synthase, EC 4.1.1.48
   1-(2-Carboxyphenylamino)-1_Deoxy_D_ribulose 5-phosphate + H+ => C'-(3-Indolyl)-glycerol 3-phosphate + CO2 + H2O  (cytosol)
   Genes: cg3362

12. tryptophan synthase (indoleglycerol phosphate), EC 4.2.1.20
   C'-(3-Indolyl)-glycerol 3-phosphate + L_Serine => Glyceraldehyde 3-phosphate + H2O + L_Tryptophan  (cytosol)
   Genes: cg3363 and cg3364

13. tryptophan synthase (indoleglycerol phosphate), EC 4.1.2.8, 4.2.1.20
   C'-(3-Indolyl)-glycerol 3-phosphate => Glyceraldehyde 3-phosphate + Indole  (cytosol)
   Genes: cg3363 and cg3364

14. tryptophan synthase (indole), EC 4.2.1.122, 4.2.1.20
   Indole + L_Serine => H2O + L_Tryptophan  (cytosol)
   Genes: cg3363 and cg3364

15. phenylalanine transaminase, EC 2.6.1.1, 2.6.1.5, 2.6.1.57
   L_Glutamate + Phenylpyruvate => 2-Oxoglutarate + L_Phenylalanine  (cytosol)
   Genes: cg0267 or cg2304

16. tyrosine transaminase, EC 2.6.1.1, 2.6.1.5, 2.6.1.57
   3-(4-Hydroxyphenyl)pyruvate + L_Glutamate => 2-Oxoglutarate + L_Tyrosine  (cytosol)
   Genes: cg0267 or cg2304

17. chorismate mutase, EC 5.4.99.5
   chorismate => Prephenate  (cytosol)
   Genes: cg0975

18. prephenate dehydrogenase, EC 1.3.1.12
   NAD+ + Prephenate => 3-(4-Hydroxyphenyl)pyruvate + CO2 + NADH  (cytosol)
   Genes: cg0279

19. prephenate dehydratase, EC 4.2.1.51, 4.2.1.91
   H+ + Prephenate => CO2 + H2O + Phenylpyruvate  (cytosol)
   Genes: cg3207